A KEGG organism pathway
Organism: Dyella sp. GSA-30 (Prokaryotes > Bacteria > other Gammaproteobacteria > Dyella) (part 2 of 8)
Derived from the reference map by orthology, which does not show that the pathway is active here.

## Reaction sequence 6
(10) alpha-D-Glucose 6-phosphate <=> beta-D-Glucose 6-phosphate (R02739, EC 5.3.1.9). Catalysed by glucose-6-phosphate isomerase: pgi.

## Reaction sequence 7
(1) Pyruvate <=> (S)-2-Acetolactate. (S)-2-Acetolactate + CO2 <=> 2 Pyruvate (R00226, EC 2.2.1.6). Catalysed by acetolactate synthase I/II/III large subunit: DYGSA30_10270, DYGSA30_37400; acetolactate synthase I/III small subunit: DYGSA30_10260.
(2) (S)-2-Acetolactate <=> 3-Hydroxy-3-methyl-2-oxobutanoic acid (R05071, EC 1.1.1.86). Catalysed by ketol-acid reductoisomerase: ilvC (DYGSA30_10280).
(3) 3-Hydroxy-3-methyl-2-oxobutanoic acid => (R)-2,3-Dihydroxy-3-methylbutanoate. (R)-2,3-Dihydroxy-3-methylbutanoate + NADP+ <=> 3-Hydroxy-3-methyl-2-oxobutanoic acid + NADPH + H+ (R04440, EC 1.1.1.86). Catalysed by ketol-acid reductoisomerase: ilvC.
- Alternative to steps 2-3: (S)-2-Acetolactate => (R)-2,3-Dihydroxy-3-methylbutanoate. (R)-2,3-Dihydroxy-3-methylbutanoate + NADP+ <=> (S)-2-Acetolactate + NADPH + H+ (R04439, EC 1.1.1.86). Catalysed by ketol-acid reductoisomerase: ilvC.
(4) (R)-2,3-Dihydroxy-3-methylbutanoate <=> 3-Methyl-2-oxobutanoic acid. (R)-2,3-Dihydroxy-3-methylbutanoate <=> 3-Methyl-2-oxobutanoic acid + H2O (R04441, EC 4.2.1.9). Catalysed by dihydroxy-acid dehydratase: ilvD (DYGSA30_10290).
(5) 3-Methyl-2-oxobutanoic acid <=> L-Valine. L-Valine + 2-Oxoglutarate <=> 3-Methyl-2-oxobutanoic acid + L-Glutamate (R01214, EC 2.6.1.42). Catalysed by branched-chain amino acid aminotransferase: ilvE_1 (DYGSA30_00470), ilvE_2 (DYGSA30_10330).
(6) New starting compound: 2-Oxobutanoate <=> (S)-2-Aceto-2-hydroxybutanoate. Pyruvate + 2-Oxobutanoate <=> (S)-2-Aceto-2-hydroxybutanoate + CO2 (R08648, EC 2.2.1.6). Catalysed by acetolactate synthase I/II/III large subunit: DYGSA30_10270, DYGSA30_37400; acetolactate synthase I/III small subunit: DYGSA30_10260.
(7) (S)-2-Aceto-2-hydroxybutanoate <=> (R)-3-Hydroxy-3-methyl-2-oxopentanoate (R05069, EC 1.1.1.86). Catalysed by ketol-acid reductoisomerase: ilvC.
(8) (R)-3-Hydroxy-3-methyl-2-oxopentanoate => (R)-2,3-Dihydroxy-3-methylpentanoate. (R)-2,3-Dihydroxy-3-methylpentanoate + NADP+ <=> (R)-3-Hydroxy-3-methyl-2-oxopentanoate + NADPH + H+ (R05068, EC 1.1.1.86). Catalysed by ketol-acid reductoisomerase: ilvC.
(9) (R)-2,3-Dihydroxy-3-methylpentanoate <=> (S)-3-Methyl-2-oxopentanoic acid. (R)-2,3-Dihydroxy-3-methylpentanoate <=> (S)-3-Methyl-2-oxopentanoic acid + H2O (R05070, EC 4.2.1.9). Catalysed by dihydroxy-acid dehydratase: ilvD.
(10) (S)-3-Methyl-2-oxopentanoic acid <=> L-Isoleucine. L-Isoleucine + 2-Oxoglutarate <=> (S)-3-Methyl-2-oxopentanoic acid + L-Glutamate (R02199, EC 2.6.1.42). Catalysed by branched-chain amino acid aminotransferase: ilvE_1, ilvE_2.

## Reaction sequence 8
(1) 5-Phospho-alpha-D-ribose 1-diphosphate <=> 1-(5-Phospho-D-ribosyl)-ATP. 1-(5-Phospho-D-ribosyl)-ATP + Diphosphate <=> ATP + 5-Phospho-alpha-D-ribose 1-diphosphate (R01071, EC 2.4.2.17). Catalysed by ATP phosphoribosyltransferase: hisG (DYGSA30_38390).
(2) 1-(5-Phospho-D-ribosyl)-ATP <=> Phosphoribosyl-AMP. 1-(5-Phospho-D-ribosyl)-ATP + H2O <=> Phosphoribosyl-AMP + Diphosphate (R04035, EC 3.6.1.31). Catalysed by phosphoribosyl-AMP cyclohydrolase / phosphoribosyl-ATP pyrophosphohydrolase: hisI (DYGSA30_38320).
(3) Phosphoribosyl-AMP <=> 5-(5-Phospho-D-ribosylaminoformimino)-1-(5-phosphoribosyl)-imidazole-4-carboxamide. Phosphoribosyl-AMP + H2O <=> 5-(5-Phospho-D-ribosylaminoformimino)-1-(5-phosphoribosyl)-imidazole-4-carboxamide (R04037, EC 3.5.4.19). Catalysed by phosphoribosyl-AMP cyclohydrolase / phosphoribosyl-ATP pyrophosphohydrolase: hisI.
(4) 5-(5-Phospho-D-ribosylaminoformimino)-1-(5-phosphoribosyl)-imidazole-4-carboxamide <=> N-(5'-Phospho-D-1'-ribulosylformimino)-5-amino-1-(5''-phospho-D-ribosyl)-4-imidazolecarboxamide (R04640, EC 5.3.1.16). Catalysed by phosphoribosylformimino-5-aminoimidazole carboxamide ribotide isomerase: hisA (DYGSA30_38340).
(5) N-(5'-Phospho-D-1'-ribulosylformimino)-5-amino-1-(5''-phospho-D-ribosyl)-4-imidazolecarboxamide <=> D-erythro-1-(Imidazol-4-yl)glycerol 3-phosphate. N-(5'-Phospho-D-1'-ribulosylformimino)-5-amino-1-(5''-phospho-D-ribosyl)-4-imidazolecarboxamide + L-Glutamine <=> D-erythro-1-(Imidazol-4-yl)glycerol 3-phosphate + 1-(5'-Phosphoribosyl)-5-amino-4-imidazolecarboxamide + L-Glutamate (R04558, EC 4.3.2.10). Catalysed by imidazole glycerol-phosphate synthase subunit HisF: hisF (DYGSA30_38330); imidazole glycerol-phosphate synthase subunit HisH: hisH (DYGSA30_38350).
(6) D-erythro-1-(Imidazol-4-yl)glycerol 3-phosphate <=> 3-(Imidazol-4-yl)-2-oxopropyl phosphate. D-erythro-1-(Imidazol-4-yl)glycerol 3-phosphate <=> 3-(Imidazol-4-yl)-2-oxopropyl phosphate + H2O (R03457, EC 4.2.1.19). Catalysed by imidazoleglycerol-phosphate dehydratase / histidinol-phosphatase: hisB (DYGSA30_38360).
(7) 3-(Imidazol-4-yl)-2-oxopropyl phosphate <=> L-Histidinol phosphate. L-Histidinol phosphate + 2-Oxoglutarate <=> 3-(Imidazol-4-yl)-2-oxopropyl phosphate + L-Glutamate (R03243, EC 2.6.1.9). Catalysed by histidinol-phosphate aminotransferase: hisC (DYGSA30_38370).
(8) L-Histidinol phosphate <=> L-Histidinol. L-Histidinol phosphate + H2O <=> L-Histidinol + Orthophosphate (R03013, EC 3.1.3.15). Catalysed by imidazoleglycerol-phosphate dehydratase / histidinol-phosphatase: hisB; histidinol-phosphatase: hisN (DYGSA30_18630).
(9) L-Histidinol <=> L-Histidinal. L-Histidinol + NAD+ <=> L-Histidinal + NADH + H+ (R03012, EC 1.1.1.23). Catalysed by histidinol dehydrogenase: hisD (DYGSA30_38380).
(10) L-Histidinal <=> L-Histidine. L-Histidinal + H2O + NAD+ <=> L-Histidine + NADH + H+ (R01163, EC 1.1.1.23). Catalysed by histidinol dehydrogenase: hisD.

## Reaction sequence 9
(1) alpha-D-Glucose <=> alpha-D-Glucose 6-phosphate. ATP + alpha-D-Glucose <=> ADP + alpha-D-Glucose 6-phosphate (R01786, EC 2.7.1.2). Catalysed by glucokinase: glk_1 (DYGSA30_10500), glk_2 (DYGSA30_12590), glk_3 (DYGSA30_29230), glk_4 (DYGSA30_29810).
(2) alpha-D-Glucose 6-phosphate <=> D-Fructose 6-phosphate. Reaction R13199 (pgi), as in step 9 of reaction sequence 6.
(3) D-Fructose 6-phosphate <=> D-Fructose 1,6-bisphosphate. ATP + D-Fructose 6-phosphate <=> ADP + D-Fructose 1,6-bisphosphate (R00756, EC 2.7.1.11). Catalysed by ATP-dependent phosphofructokinase / diphosphate-dependent phosphofructokinase: pfkA (DYGSA30_13790).
(4) D-Fructose 1,6-bisphosphate <=> Glycerone phosphate + D-Glyceraldehyde 3-phosphate (R01068, EC 4.1.2.13). Catalysed by fructose-bisphosphate aldolase, class I: DYGSA30_16290; fructose-bisphosphate aldolase, class I: DYGSA30_21690.
(5) Glycerone phosphate <=> D-Glyceraldehyde 3-phosphate. D-Glyceraldehyde 3-phosphate <=> Glycerone phosphate (R01015, EC 5.3.1.1). Catalysed by triosephosphate isomerase (TIM): tpiA (DYGSA30_35060).
(6) D-Glyceraldehyde 3-phosphate <=> 3-Phospho-D-glyceroyl phosphate. D-Glyceraldehyde 3-phosphate + Orthophosphate + NAD+ <=> 3-Phospho-D-glyceroyl phosphate + NADH + H+ (R01061, EC 1.2.1.12). Catalysed by glyceraldehyde 3-phosphate dehydrogenase (phosphorylating): gap (DYGSA30_16230).
(7) 3-Phospho-D-glyceroyl phosphate <=> 3-Phospho-D-glycerate. ATP + 3-Phospho-D-glycerate <=> ADP + 3-Phospho-D-glyceroyl phosphate (R01512, EC 2.7.2.3). Catalysed by phosphoglycerate kinase: pgk (DYGSA30_16340).
(8) 3-Phospho-D-glycerate <=> 2-Phospho-D-glycerate. 2-Phospho-D-glycerate <=> 3-Phospho-D-glycerate (R01518, EC 5.4.2.11). Catalysed by 2,3-bisphosphoglycerate-dependent phosphoglycerate mutase: gpmA (DYGSA30_03310).
(9) 2-Phospho-D-glycerate <=> Phosphoenolpyruvate. 2-Phospho-D-glycerate <=> Phosphoenolpyruvate + H2O (R00658, EC 4.2.1.11). Catalysed by enolase 1/2/3: eno (DYGSA30_38110).
(10) Phosphoenolpyruvate <=> Pyruvate. ATP + Pyruvate <=> ADP + Phosphoenolpyruvate (R00200, EC 2.7.1.40). Catalysed by pyruvate kinase: pykA (DYGSA30_16270).

## Reaction sequence 10
(1) L-Aspartate <=> 4-Phospho-L-aspartate. ATP + L-Aspartate <=> ADP + 4-Phospho-L-aspartate (R00480, EC 2.7.2.4). Catalysed by bifunctional diaminopimelate decarboxylase / aspartate kinase: lysA_2 (DYGSA30_44930).
(2) 4-Phospho-L-aspartate <=> L-Aspartate 4-semialdehyde. L-Aspartate 4-semialdehyde + Orthophosphate + NADP+ <=> 4-Phospho-L-aspartate + NADPH + H+ (R02291, EC 1.2.1.11). Catalysed by aspartate-semialdehyde dehydrogenase: asd (DYGSA30_23050).
(3) L-Aspartate 4-semialdehyde <=> (2S,4S)-4-Hydroxy-2,3,4,5-tetrahydrodipicolinate. L-Aspartate 4-semialdehyde + Pyruvate <=> (2S,4S)-4-Hydroxy-2,3,4,5-tetrahydrodipicolinate + H2O (R10147, EC 4.3.3.7). Catalysed by 4-hydroxy-tetrahydrodipicolinate synthase: dapA (DYGSA30_24240), DYGSA30_25930, DYGSA30_31710.
(4) (2S,4S)-4-Hydroxy-2,3,4,5-tetrahydrodipicolinate <=> 2,3,4,5-Tetrahydrodipicolinate. 2,3,4,5-Tetrahydrodipicolinate + NAD+ + H2O <=> (2S,4S)-4-Hydroxy-2,3,4,5-tetrahydrodipicolinate + NADH + H+ (R04198, EC 1.17.1.8). Catalysed by 4-hydroxy-tetrahydrodipicolinate reductase: dapB (DYGSA30_34630). Alternatively: 2,3,4,5-Tetrahydrodipicolinate + NADP+ + H2O <=> (2S,4S)-4-Hydroxy-2,3,4,5-tetrahydrodipicolinate + NADPH + H+ (R04199, EC 1.17.1.8). Catalysed by 4-hydroxy-tetrahydrodipicolinate reductase: dapB.
(5) 2,3,4,5-Tetrahydrodipicolinate <=> N-Succinyl-2-L-amino-6-oxoheptanedioate. Succinyl-CoA + 2,3,4,5-Tetrahydrodipicolinate + H2O <=> CoA + N-Succinyl-2-L-amino-6-oxoheptanedioate (R04365, EC 2.3.1.117). Catalysed by 2,3,4,5-tetrahydropyridine-2,6-dicarboxylate N-succinyltransferase: dapD (DYGSA30_41330).
(6) N-Succinyl-2-L-amino-6-oxoheptanedioate <=> N-Succinyl-LL-2,6-diaminoheptanedioate. N-Succinyl-LL-2,6-diaminoheptanedioate + 2-Oxoglutarate <=> N-Succinyl-2-L-amino-6-oxoheptanedioate + L-Glutamate (R04475, EC 2.6.1.17). Catalysed by acetylornithine/N-succinyldiaminopimelate aminotransferase: argD (DYGSA30_13870).
(7) N-Succinyl-LL-2,6-diaminoheptanedioate <=> LL-2,6-Diaminoheptanedioate. N-Succinyl-LL-2,6-diaminoheptanedioate + H2O <=> Succinate + LL-2,6-Diaminoheptanedioate (R02734, EC 3.5.1.18). Catalysed by succinyl-diaminopimelate desuccinylase: dapE_2 (DYGSA30_41290).
(8) LL-2,6-Diaminoheptanedioate <=> meso-2,6-Diaminoheptanedioate (R02735, EC 5.1.1.7). Catalysed by diaminopimelate epimerase: dapF (DYGSA30_07580).
(9) meso-2,6-Diaminoheptanedioate <=> L-Lysine. meso-2,6-Diaminoheptanedioate <=> L-Lysine + CO2 (R00451, EC 4.1.1.20). Catalysed by diaminopimelate decarboxylase: lysA_1 (DYGSA30_25780); bifunctional diaminopimelate decarboxylase / aspartate kinase: lysA_2.

## Reaction sequence 11
(1) L-Glutamate <=> L-Glutamyl-tRNA(Glu). tRNA(Glu) + L-Glutamate + ATP <=> L-Glutamyl-tRNA(Glu) + Diphosphate + AMP (R05578, EC 6.1.1.17). Catalysed by glutamyl-tRNA synthetase: gltX (DYGSA30_23210).
(2) L-Glutamyl-tRNA(Glu) <=> (S)-4-Amino-5-oxopentanoate. L-Glutamyl-tRNA(Glu) + NADPH + H+ <=> (S)-4-Amino-5-oxopentanoate + tRNA(Glu) + NADP+ (R04109, EC 1.2.1.70). Catalysed by glutamyl-tRNA reductase: hemA (DYGSA30_42330).
(3) (S)-4-Amino-5-oxopentanoate <=> 5-Aminolevulinate. 5-Aminolevulinate <=> (S)-4-Amino-5-oxopentanoate (R02272, EC 5.4.3.8). Catalysed by glutamate-1-semialdehyde 2,1-aminomutase: hemL (DYGSA30_13890).
(4) 5-Aminolevulinate <=> Porphobilinogen. 2 5-Aminolevulinate <=> Porphobilinogen + 2 H2O (R00036, EC 4.2.1.24). Catalysed by porphobilinogen synthase: hemB (DYGSA30_12650).
(5) Porphobilinogen <=> Hydroxymethylbilane. 4 Porphobilinogen + H2O <=> Hydroxymethylbilane + 4 Ammonia (R00084, EC 2.5.1.61). Catalysed by hydroxymethylbilane synthase: hemC (DYGSA30_07220).
(6) Hydroxymethylbilane <=> Uroporphyrinogen III. Hydroxymethylbilane <=> Uroporphyrinogen III + H2O (R03165, EC 4.2.1.75). Catalysed by uroporphyrinogen-III synthase: hemD (DYGSA30_13030).
(7) Uroporphyrinogen III <=> Coproporphyrinogen III. Uroporphyrinogen III <=> Coproporphyrinogen III + 4 CO2 (R03197, EC 4.1.1.37). Catalysed by uroporphyrinogen decarboxylase: hemE (DYGSA30_18130).
(8) Coproporphyrinogen III <=> Protoporphyrinogen IX. Coproporphyrinogen III + Oxygen <=> Protoporphyrinogen IX + 2 CO2 + 2 H2O (R03220, EC 1.3.3.3). Catalysed by coproporphyrinogen III oxidase: hemF (DYGSA30_03330).
(9) Protoporphyrinogen IX <=> Protoporphyrin. Protoporphyrinogen IX + 3 Acceptor <=> Protoporphyrin + 3 Reduced acceptor (R12605, EC 1.3.99.-). Catalysed by protoporphyrinogen IX oxidase: DYGSA30_19430.
(10) Protoporphyrin <=> Heme. Protoporphyrin + Fe2+ <=> Heme + 2 H+ (R00310, EC 4.98.1.1). Catalysed by protoporphyrin/coproporphyrin ferrochelatase: hemH (DYGSA30_11830).

## Reaction sequence 12
(1) Cob(II)yrinate a,c diamide <=> Adenosyl cobyrinate a,c diamide. 2 ATP + 2 Cob(II)yrinate a,c diamide + [Reduced NADPH---hemoprotein reductase] <=> 2 Triphosphate + 2 Adenosyl cobyrinate a,c diamide + [Oxidized NADPH---hemoprotein reductase] (R12184, EC 2.5.1.17). Catalysed by cob(I)alamin adenosyltransferase: DYGSA30_46620; cob(I)alamin adenosyltransferase: btuR (DYGSA30_45710).
(2) Adenosyl cobyrinate a,c diamide <=> Adenosyl cobyrinate hexaamide. Adenosyl cobyrinate a,c diamide + 4 L-Glutamine + 4 ATP + 4 H2O <=> Adenosyl cobyrinate hexaamide + 4 L-Glutamate + 4 Orthophosphate + 4 ADP (R05225, EC 6.3.5.10). Catalysed by adenosylcobyric acid synthase: DYGSA30_45670.
(3) Adenosyl cobyrinate hexaamide <=> Adenosyl cobinamide. ATP + Adenosyl cobyrinate hexaamide + (R)-1-Aminopropan-2-ol <=> ADP + Orthophosphate + Adenosyl cobinamide (R07302, EC 6.3.1.10). Catalysed by cobalamin biosynthesis protein CobC: cobC (DYGSA30_45680); adenosylcobinamide-phosphate synthase: cobD (DYGSA30_45690).
(4) Adenosyl cobinamide <=> Adenosyl cobinamide phosphate. Adenosyl cobinamide + ATP <=> Adenosyl cobinamide phosphate + ADP (R05221, EC 2.7.1.156). Catalysed by adenosylcobinamide kinase / adenosylcobinamide-phosphate guanylyltransferase: cobU (DYGSA30_45660). Alternatively: Adenosyl cobinamide + GTP <=> Adenosyl cobinamide phosphate + GDP (R06558, EC 2.7.1.156). Catalysed by adenosylcobinamide kinase / adenosylcobinamide-phosphate guanylyltransferase: cobU.
- Alternative to steps 3-4: Adenosyl cobyrinate hexaamide <=> Adenosyl cobinamide phosphate. Adenosyl cobyrinate hexaamide + D-1-Aminopropan-2-ol O-phosphate + ATP <=> Adenosyl cobinamide phosphate + ADP + Orthophosphate (R06529, EC 6.3.1.10). Catalysed by cobalamin biosynthesis protein CobC: cobC; adenosylcobinamide-phosphate synthase: cobD.
(5) Adenosyl cobinamide phosphate <=> Adenosine-GDP-cobinamide. Adenosyl cobinamide phosphate + GTP <=> Adenosine-GDP-cobinamide + Diphosphate (R05222, EC 2.7.7.62). Catalysed by adenosylcobinamide kinase / adenosylcobinamide-phosphate guanylyltransferase: cobU.
(6) New starting compound: Dimethylbenzimidazole <=> N1-(5-Phospho-alpha-D-ribosyl)-5,6-dimethylbenzimidazole. Nicotinate D-ribonucleotide + Dimethylbenzimidazole <=> Nicotinate + N1-(5-Phospho-alpha-D-ribosyl)-5,6-dimethylbenzimidazole + H+ (R04148, EC 2.4.2.21). Catalysed by nicotinate-nucleotide--dimethylbenzimidazole phosphoribosyltransferase: cobT (DYGSA30_45650).
(7) N1-(5-Phospho-alpha-D-ribosyl)-5,6-dimethylbenzimidazole <=> alpha-Ribazole. N1-(5-Phospho-alpha-D-ribosyl)-5,6-dimethylbenzimidazole + H2O <=> alpha-Ribazole + Orthophosphate (R04594, EC 3.1.3.73). Catalysed by alpha-ribazole phosphatase: DYGSA30_45640.
(8) Adenosine-GDP-cobinamide + alpha-Ribazole <=> Cobamide coenzyme. Cobamide coenzyme + GMP <=> Adenosine-GDP-cobinamide + alpha-Ribazole (R05223, EC 2.7.8.26). Catalysed by adenosylcobinamide-GDP ribazoletransferase: cobS (DYGSA30_45630).

## Reaction sequence 13
(1) Malonyl-[acyl-carrier protein] <=> Malonyl-[acp] methyl ester. S-Adenosyl-L-methionine + Malonyl-[acyl-carrier protein] <=> S-Adenosyl-L-homocysteine + Malonyl-[acp] methyl ester (R09543, EC 2.1.1.197). Catalysed by malonyl-CoA O-methyltransferase: bioC_1 (DYGSA30_05560), bioC_2 (DYGSA30_10060).
(2) Malonyl-[acp] methyl ester <=> 3-Ketoglutaryl-[acp] methyl ester. Malonyl-[acp] methyl ester + Malonyl-[acyl-carrier protein] <=> 3-Ketoglutaryl-[acp] methyl ester + CO2 + Acyl-carrier protein (R10115, EC 2.3.1.179, 2.3.1.41). Catalysed by 3-oxoacyl-[acyl-carrier-protein] synthase I: fabF_1, fabB, DYGSA30_39410; 3-oxoacyl-[acyl-carrier-protein] synthase II: fabF_2, fabF_3.
(3) 3-Ketoglutaryl-[acp] methyl ester <=> 3-Hydroxyglutaryl-[acp] methyl ester. 3-Ketoglutaryl-[acp] methyl ester + NADPH + H+ <=> 3-Hydroxyglutaryl-[acp] methyl ester + NADP+ (R10116, EC 1.1.1.100). Catalysed by 3-oxoacyl-[acyl-carrier protein] reductase: DYGSA30_06420, DYGSA30_09590, DYGSA30_20940, fabG, DYGSA30_39430, DYGSA30_39750.
(4) 3-Hydroxyglutaryl-[acp] methyl ester <=> Enoylglutaryl-[acp] methyl ester. 3-Hydroxyglutaryl-[acp] methyl ester <=> Enoylglutaryl-[acp] methyl ester + H2O (R10117, EC 4.2.1.59). Catalysed by 3-hydroxyacyl-[acyl-carrier-protein] dehydratase: fabZ.
(5) Enoylglutaryl-[acp] methyl ester <=> Glutaryl-[acp] methyl ester. Enoylglutaryl-[acp] methyl ester + NADPH + H+ <=> Glutaryl-[acp] methyl ester + NADP+ (R10118, EC 1.3.1.10). Catalysed by enoyl-[acyl-carrier protein] reductase I: DYGSA30_37870.
(6) Glutaryl-[acp] methyl ester <=> 3-Ketopimeloyl-[acp] methyl ester. Glutaryl-[acp] methyl ester + Malonyl-[acyl-carrier protein] <=> 3-Ketopimeloyl-[acp] methyl ester + CO2 + Acyl-carrier protein (R10119, EC 2.3.1.179, 2.3.1.41). Catalysed by 3-oxoacyl-[acyl-carrier-protein] synthase I: fabF_1, fabB, DYGSA30_39410; 3-oxoacyl-[acyl-carrier-protein] synthase II: fabF_2, fabF_3.
(7) 3-Ketopimeloyl-[acp] methyl ester <=> 3-Hydroxypimeloyl-[acp] methyl ester. 3-Ketopimeloyl-[acp] methyl ester + NADPH + H+ <=> 3-Hydroxypimeloyl-[acp] methyl ester + NADP+ (R10120, EC 1.1.1.100). Catalysed by 3-oxoacyl-[acyl-carrier protein] reductase: DYGSA30_06420, DYGSA30_09590, DYGSA30_20940, fabG, DYGSA30_39430, DYGSA30_39750.
(8) 3-Hydroxypimeloyl-[acp] methyl ester <=> Enoylpimeloyl-[acp] methyl ester. 3-Hydroxypimeloyl-[acp] methyl ester <=> Enoylpimeloyl-[acp] methyl ester + H2O (R10121, EC 4.2.1.59). Catalysed by 3-hydroxyacyl-[acyl-carrier-protein] dehydratase: fabZ.
(9) Enoylpimeloyl-[acp] methyl ester <=> Pimeloyl-[acyl-carrier protein] methyl ester. Enoylpimeloyl-[acp] methyl ester + NADPH + H+ <=> Pimeloyl-[acyl-carrier protein] methyl ester + NADP+ (R10122, EC 1.3.1.10). Catalysed by enoyl-[acyl-carrier protein] reductase I: DYGSA30_37870.
(10) Pimeloyl-[acyl-carrier protein] methyl ester <=> Pimeloyl-[acyl-carrier protein]. Pimeloyl-[acyl-carrier protein] methyl ester + H2O <=> Pimeloyl-[acyl-carrier protein] + Methanol (R09725, EC 3.1.1.85). Catalysed by pimeloyl-[acyl-carrier protein] methyl ester esterase: bioH (DYGSA30_10070).

## Reaction sequence 14
(1) GTP <=> 2,5-Diamino-6-(5-phospho-D-ribosylamino)pyrimidin-4(3H)-one. GTP + 4 H2O <=> Formate + 2,5-Diamino-6-(5-phospho-D-ribosylamino)pyrimidin-4(3H)-one + 2 Orthophosphate (R00425, EC 3.5.4.25). Catalysed by 3,4-dihydroxy 2-butanone 4-phosphate synthase / GTP cyclohydrolase II: ribA (DYGSA30_17680).
(2) 2,5-Diamino-6-(5-phospho-D-ribosylamino)pyrimidin-4(3H)-one <=> 5-Amino-6-(5'-phosphoribosylamino)uracil. 2,5-Diamino-6-(5-phospho-D-ribosylamino)pyrimidin-4(3H)-one + H2O <=> 5-Amino-6-(5'-phosphoribosylamino)uracil + Ammonia (R03459, EC 3.5.4.26). Catalysed by diaminohydroxyphosphoribosylaminopyrimidine deaminase / 5-amino-6-(5-phosphoribosylamino)uracil reductase: ribD (DYGSA30_17640).
(3) 5-Amino-6-(5'-phosphoribosylamino)uracil <=> 5-Amino-6-(5'-phospho-D-ribitylamino)uracil. 5-Amino-6-(5'-phospho-D-ribitylamino)uracil + NADP+ <=> 5-Amino-6-(5'-phosphoribosylamino)uracil + NADPH + H+ (R03458, EC 1.1.1.193). Catalysed by diaminohydroxyphosphoribosylaminopyrimidine deaminase / 5-amino-6-(5-phosphoribosylamino)uracil reductase: ribD.
(4) 5-Amino-6-(5'-phospho-D-ribitylamino)uracil <=> 5-Amino-6-(1-D-ribitylamino)uracil. 5-Amino-6-(5'-phospho-D-ribitylamino)uracil + H2O <=> 5-Amino-6-(1-D-ribitylamino)uracil + Orthophosphate (R07280, EC 3.1.3.104). Catalysed by FMN hydrolase / 5-amino-6-(5-phospho-D-ribitylamino)uracil phosphatase: DYGSA30_14180.
(5) New starting compound: D-Ribulose 5-phosphate <=> L-3,4-Dihydroxybutan-2-one 4-phosphate. D-Ribulose 5-phosphate <=> L-3,4-Dihydroxybutan-2-one 4-phosphate + Formate (R07281, EC 4.1.99.12). Catalysed by 3,4-dihydroxy 2-butanone 4-phosphate synthase / GTP cyclohydrolase II: ribA.
(6) 5-Amino-6-(1-D-ribitylamino)uracil + L-3,4-Dihydroxybutan-2-one 4-phosphate <=> 6,7-Dimethyl-8-(D-ribityl)lumazine. 5-Amino-6-(1-D-ribitylamino)uracil + L-3,4-Dihydroxybutan-2-one 4-phosphate <=> 6,7-Dimethyl-8-(D-ribityl)lumazine + 2 H2O + Orthophosphate (R04457, EC 2.5.1.78). Catalysed by 6,7-dimethyl-8-ribityllumazine synthase: ribH (DYGSA30_17700).
(7) 6,7-Dimethyl-8-(D-ribityl)lumazine <=> Riboflavin. 2 6,7-Dimethyl-8-(D-ribityl)lumazine <=> Riboflavin + 5-Amino-6-(1-D-ribitylamino)uracil (R00066, EC 2.5.1.9). Catalysed by riboflavin synthase: ribE (DYGSA30_17670).
(8) Riboflavin <=> FMN. ATP + Riboflavin <=> ADP + FMN (R00549, EC 2.7.1.26). Catalysed by riboflavin kinase / FMN adenylyltransferase: ribF (DYGSA30_24570).
(9) FMN <=> FAD. ATP + FMN <=> Diphosphate + FAD (R00161, EC 2.7.7.2). Catalysed by riboflavin kinase / FMN adenylyltransferase: ribF.

## Reaction sequence 15 (genes listed for only part of it)
(1) L-Methionine <=> S-Adenosyl-L-methionine. Orthophosphate + Diphosphate + S-Adenosyl-L-methionine <=> ATP + L-Methionine + H2O (R00177, EC 2.5.1.6). Catalysed by S-adenosylmethionine synthetase: metK (DYGSA30_00300).
(2) S-Adenosyl-L-methionine <=> S-Adenosylmethioninamine. S-Adenosyl-L-methionine + H+ <=> S-Adenosylmethioninamine + CO2 (R00178, EC 4.1.1.50). Catalysed by S-adenosylmethionine decarboxylase: speD (DYGSA30_15180).
(3) S-Adenosylmethioninamine <=> 5'-Methylthioadenosine. S-Adenosylmethioninamine + Putrescine <=> 5'-Methylthioadenosine + Spermidine (R01920, EC 2.5.1.16). Catalysed by spermidine synthase: speE (DYGSA30_09440).
(4) 5'-Methylthioadenosine <=> 5-Methylthio-D-ribose. Reaction R01401. No gene is listed for this step.
(5) 5-Methylthio-D-ribose <=> S-Methyl-5-thio-D-ribose 1-phosphate. Reaction R04143. No gene is listed for this step.
- Alternative to steps 4-5: 5'-Methylthioadenosine <=> S-Methyl-5-thio-D-ribose 1-phosphate. 5'-Methylthioadenosine + Orthophosphate <=> Adenine + S-Methyl-5-thio-D-ribose 1-phosphate (R01402, EC 2.4.2.28). Catalysed by purine-nucleoside/S-methyl-5'-thioadenosine phosphorylase / adenosine deaminase: DYGSA30_45820.
(6) S-Methyl-5-thio-D-ribose 1-phosphate <=> S-Methyl-5-thio-D-ribulose 1-phosphate (R04420, EC 5.3.1.23). Catalysed by methylthioribose-1-phosphate isomerase: mtnA (DYGSA30_27390).
(7) S-Methyl-5-thio-D-ribulose 1-phosphate <=> 2,3-Diketo-5-methylthiopentyl-1-phosphate. S-Methyl-5-thio-D-ribulose 1-phosphate <=> 2,3-Diketo-5-methylthiopentyl-1-phosphate + H2O (R07392, EC 4.2.1.109). Catalysed by methylthioribulose-1-phosphate dehydratase: mtnB (DYGSA30_38280).
(8) 2,3-Diketo-5-methylthiopentyl-1-phosphate <=> 2-Hydroxy-3-keto-5-methylthiopentenyl-1-phosphate. Reaction R07393. No gene is listed for this step.
(9) 2-Hydroxy-3-keto-5-methylthiopentenyl-1-phosphate <=> 1,2-Dihydroxy-5-(methylthio)pent-1-en-3-one. Reaction R07394. No gene is listed for this step.
- Alternative to steps 8-9: 2,3-Diketo-5-methylthiopentyl-1-phosphate <=> 1,2-Dihydroxy-5-(methylthio)pent-1-en-3-one. 2,3-Diketo-5-methylthiopentyl-1-phosphate + H2O <=> 1,2-Dihydroxy-5-(methylthio)pent-1-en-3-one + Orthophosphate (R07395, EC 3.1.3.77). Catalysed by enolase-phosphatase E1: mtnC (DYGSA30_38300).
(10) 1,2-Dihydroxy-5-(methylthio)pent-1-en-3-one <=> 4-Methylthio-2-oxobutanoic acid. 1,2-Dihydroxy-5-(methylthio)pent-1-en-3-one + Oxygen <=> 4-Methylthio-2-oxobutanoic acid + Formate (R07364, EC 1.13.11.54). Catalysed by 1,2-dihydroxy-3-keto-5-methylthiopentene dioxygenase: mtnD (DYGSA30_38290).
(11) 4-Methylthio-2-oxobutanoic acid <=> L-Methionine. 4-Methylthio-2-oxobutanoic acid + L-Glutamate <=> L-Methionine + 2-Oxoglutarate (R07396, EC 2.6.1.57). Catalysed by aromatic-amino-acid transaminase: tyrB (DYGSA30_03050).

## Reaction sequence 16
(1) L-Leucine <=> 4-Methyl-2-oxopentanoate. L-Leucine + 2-Oxoglutarate <=> 4-Methyl-2-oxopentanoate + L-Glutamate (R01090, EC 2.6.1.42). Catalysed by branched-chain amino acid aminotransferase: ilvE_1, ilvE_2.
(2) 4-Methyl-2-oxopentanoate + Enzyme N6-(lipoyl)lysine => [Dihydrolipoyllysine-residue (2-methylpropanoyl)transferase] S-(3-methylbutanoyl)dihydrolipoyllysine. 4-Methyl-2-oxopentanoate + Thiamin diphosphate <=> 3-Methyl-1-hydroxybutyl-ThPP + CO2 (R07601, EC 1.2.4.4). Catalysed by 2-oxoisovalerate dehydrogenase E1 component subunit alpha: pdhA (DYGSA30_16080); 2-oxoisovalerate dehydrogenase E1 component subunit beta: pdhB_2 (DYGSA30_16070); 2-oxoisovalerate dehydrogenase E1 component: DYGSA30_25660. Then: 3-Methyl-1-hydroxybutyl-ThPP + Enzyme N6-(lipoyl)lysine <=> [Dihydrolipoyllysine-residue (2-methylpropanoyl)transferase] S-(3-methylbutanoyl)dihydrolipoyllysine + Thiamin diphosphate (R07602, EC 1.2.4.4). Catalysed by 2-oxoisovalerate dehydrogenase E1 component subunit alpha: pdhA; 2-oxoisovalerate dehydrogenase E1 component subunit beta: pdhB_2; 2-oxoisovalerate dehydrogenase E1 component: DYGSA30_25660.
(3) [Dihydrolipoyllysine-residue (2-methylpropanoyl)transferase] S-(3-methylbutanoyl)dihydrolipoyllysine <=> 3-Methylbutanoyl-CoA + Enzyme N6-(dihydrolipoyl)lysine. 3-Methylbutanoyl-CoA + Enzyme N6-(dihydrolipoyl)lysine <=> CoA + [Dihydrolipoyllysine-residue (2-methylpropanoyl)transferase] S-(3-methylbutanoyl)dihydrolipoyllysine (R04097, EC 2.3.1.168). Catalysed by 2-oxoisovalerate dehydrogenase E2 component (dihydrolipoyl transacylase): pdhB_1 (DYGSA30_16060).
(4) Enzyme N6-(dihydrolipoyl)lysine <=> Enzyme N6-(lipoyl)lysine. Reaction R07618 (lpdA, ldp), as in step 6 of reaction sequence 3.
(5) From the product of step 3: 3-Methylbutanoyl-CoA <=> 3-Methylcrotonyl-CoA. 3-Methylbutanoyl-CoA + FAD <=> 3-Methylcrotonyl-CoA + FADH2 (R04095, EC 1.3.8.4, 1.3.8.7). Catalysed by acyl-CoA dehydrogenase: DYGSA30_06390; isovaleryl-CoA dehydrogenase: acdA_2 (DYGSA30_39470).
(6) 3-Methylcrotonyl-CoA <=> 3-Methylglutaconyl-CoA. ATP + 3-Methylcrotonyl-CoA + HCO3- <=> ADP + Orthophosphate + 3-Methylglutaconyl-CoA (R04138, EC 6.4.1.4). Catalysed by 3-methylcrotonyl-CoA carboxylase alpha subunit: accC_2 (DYGSA30_21540); 3-methylcrotonyl-CoA carboxylase beta subunit: accD_1 (DYGSA30_21620).
(7) 3-Methylglutaconyl-CoA <=> (S)-3-Hydroxy-3-methylglutaryl-CoA. (S)-3-Hydroxy-3-methylglutaryl-CoA <=> 3-Methylglutaconyl-CoA + H2O (R02085, EC 4.2.1.18). Catalysed by methylglutaconyl-CoA hydratase: DYGSA30_21560.
(8) (S)-3-Hydroxy-3-methylglutaryl-CoA <=> Acetoacetate. (S)-3-Hydroxy-3-methylglutaryl-CoA <=> Acetyl-CoA + Acetoacetate (R01360, EC 4.1.3.4). Catalysed by hydroxymethylglutaryl-CoA lyase: mvaB (DYGSA30_21530).

## Reaction sequence 17
(1) Oxaloacetate <=> Phosphoenolpyruvate. GTP + Oxaloacetate <=> GDP + Phosphoenolpyruvate + CO2 (R00431, EC 4.1.1.32). Catalysed by phosphoenolpyruvate carboxykinase (GTP): pckA (DYGSA30_16970). Alternatively: ITP + Oxaloacetate <=> IDP + Phosphoenolpyruvate + CO2 (R00726, EC 4.1.1.32). Catalysed by phosphoenolpyruvate carboxykinase (GTP): pckA.
(2) Phosphoenolpyruvate <=> 2-Phospho-D-glycerate. Reaction R00658 (eno), as in step 9 of reaction sequence 9.
(3) 2-Phospho-D-glycerate <=> 3-Phospho-D-glycerate. Reaction R01518 (gpmA), as in step 8 of reaction sequence 9.
(4) 3-Phospho-D-glycerate <=> 3-Phospho-D-glyceroyl phosphate. Reaction R01512 (pgk), as in step 7 of reaction sequence 9.
(5) 3-Phospho-D-glyceroyl phosphate <=> D-Glyceraldehyde 3-phosphate. Reaction R01061 (gap), as in step 6 of reaction sequence 9.
(6) D-Glyceraldehyde 3-phosphate <=> Glycerone phosphate. Reaction R01015 (tpiA), as in step 5 of reaction sequence 9.
(7) Glycerone phosphate + D-Glyceraldehyde 3-phosphate <=> D-Fructose 1,6-bisphosphate. Reaction R01068 (DYGSA30_16290, DYGSA30_21690), as in step 4 of reaction sequence 9.
(8) D-Fructose 1,6-bisphosphate <=> D-Fructose 6-phosphate. D-Fructose 1,6-bisphosphate + H2O <=> D-Fructose 6-phosphate + Orthophosphate (R00762, EC 3.1.3.11). Catalysed by fructose-1,6-bisphosphatase I: fbp (DYGSA30_08250).

## Reaction sequence 18
(1) ADP <=> dADP. dADP + Thioredoxin disulfide + H2O <=> Thioredoxin + ADP (R02017, EC 1.17.4.1). Catalysed by ribonucleoside-diphosphate reductase alpha chain: DYGSA30_11000, nrdJa (DYGSA30_14210); ribonucleoside-diphosphate reductase beta chain: nrdB (DYGSA30_10990).
(2) dADP <=> dATP. ATP + dADP <=> ADP + dATP (R01137, EC 2.7.4.6). Catalysed by nucleoside-diphosphate kinase: ndk (DYGSA30_34310).
(3) New starting compound: GDP <=> dGDP. dGDP + Thioredoxin disulfide + H2O <=> GDP + Thioredoxin (R02019, EC 1.17.4.1). Catalysed by ribonucleoside-diphosphate reductase alpha chain: DYGSA30_11000, nrdJa; ribonucleoside-diphosphate reductase beta chain: nrdB.
(4) dGDP <=> dGTP. ATP + dGDP <=> ADP + dGTP (R01857, EC 2.7.4.6). Catalysed by nucleoside-diphosphate kinase: ndk.
(5) New starting compound: CDP <=> dCDP. dCDP + Thioredoxin disulfide + H2O <=> Thioredoxin + CDP (R02024, EC 1.17.4.1). Catalysed by ribonucleoside-diphosphate reductase alpha chain: DYGSA30_11000, nrdJa; ribonucleoside-diphosphate reductase beta chain: nrdB.
(6) dCDP <=> dCTP. ATP + dCDP <=> ADP + dCTP (R02326, EC 2.7.4.6). Catalysed by nucleoside-diphosphate kinase: ndk.
(7) New starting compound: UDP <=> dUDP. dUDP + Thioredoxin disulfide + H2O <=> Thioredoxin + UDP (R02018, EC 1.17.4.1). Catalysed by ribonucleoside-diphosphate reductase alpha chain: DYGSA30_11000, nrdJa; ribonucleoside-diphosphate reductase beta chain: nrdB.
(8) dUDP <=> dUTP. ATP + dUDP <=> ADP + dUTP (R02331, EC 2.7.4.6). Catalysed by nucleoside-diphosphate kinase: ndk.

## Reaction sequence 19
(1) L-Glutamyl-tRNA(Glu) <=> (S)-4-Amino-5-oxopentanoate. Reaction R04109 (hemA), as in step 2 of reaction sequence 11.
(2) (S)-4-Amino-5-oxopentanoate <=> 5-Aminolevulinate. Reaction R02272 (hemL), as in step 3 of reaction sequence 11.
(3) 5-Aminolevulinate <=> Porphobilinogen. Reaction R00036 (hemB), as in step 4 of reaction sequence 11.
(4) Porphobilinogen <=> Hydroxymethylbilane. Reaction R00084 (hemC), as in step 5 of reaction sequence 11.
(5) Hydroxymethylbilane <=> Uroporphyrinogen III. Reaction R03165 (hemD), as in step 6 of reaction sequence 11.
(6) Uroporphyrinogen III <=> Precorrin 2. 2 S-Adenosyl-L-methionine + Uroporphyrinogen III <=> 2 S-Adenosyl-L-homocysteine + Precorrin 2 (R03194, EC 2.1.1.107). Catalysed by uroporphyrin-III C-methyltransferase / precorrin-2 dehydrogenase / sirohydrochlorin ferrochelatase: cysG (DYGSA30_28630); uroporphyrin-III C-methyltransferase: DYGSA30_13040.
(7) Precorrin 2 <=> Sirohydrochlorin. Precorrin 2 + NAD+ <=> Sirohydrochlorin + NADH + H+ (R03947, EC 1.3.1.76). Catalysed by uroporphyrin-III C-methyltransferase / precorrin-2 dehydrogenase / sirohydrochlorin ferrochelatase: cysG.
(8) Sirohydrochlorin <=> Siroheme. Siroheme + 2 H+ <=> Fe2+ + Sirohydrochlorin (R02864, EC 4.99.1.4). Catalysed by uroporphyrin-III C-methyltransferase / precorrin-2 dehydrogenase / sirohydrochlorin ferrochelatase: cysG.

Name of this pathway: Metabolic pathways - Dyella sp. GSA-30
KEGG pathway dyg01100
